Penicillin and cephalosporin biosynthesis in Shewanella oneidensis MR-1
Subsystem of Luo2022 - iLJ1162-genome-scale metabolic network Shewanella oneidensis MR-1 (matthew169169/aivc), a genome-scale metabolic model of Shewanella oneidensis MR-1. It holds 5 reactions and 3 genes.
The model file names no subsystems; reactions are grouped by the subsystem or pathway that their identifiers have in BiGG, VMH, KEGG or MetaCyc, so a group may be only a fragment of its pathway.

1. Acyl-CoA:isopenicillin N N-acyltransferase (rxn07098_c0), EC 2.3.1.164
   H2O + Isopenicillin N + Acyl-CoA → CoA + H+ + L-2-Aminoadipate + Penam  (cytosol)

2. (reversible) (rxn07098_c0_REV), EC 2.3.1.164
   CoA + H+ + L-2-Aminoadipate + Penam → H2O + Isopenicillin N + Acyl-CoA  (cytosol)

3. Penicillin hydrolase (rxn07099_c0_EXP_1), EC 3.5.2.6
   H2O + Penam → H+ + Penicilloic acid  (cytosol)
   Genes: G_SO_0914

4. Penicillin hydrolase (rxn07099_c0_EXP_2), EC 3.5.2.6
   H2O + Penam → H+ + Penicilloic acid  (cytosol)
   Genes: G_SO_0837

5. Penicillin hydrolase (rxn07099_c0_EXP_3), EC 3.5.2.6
   H2O + Penam → H+ + Penicilloic acid  (cytosol)
   Genes: G_SO_2388